Pathway: Metabolic pathways - Escherichia coli O127:H6 E2348/69 (EPEC) (part 1 of 9)
KEGG pathway ecg01100
Organism: Escherichia coli O127:H6 E2348/69 (EPEC) (Prokaryotes > Bacteria > Enterobacteria > Escherichia)
Genes are placed on KEGG's reference pathway by orthology. The organism may not use every step.
Class: Pathway map

[Fatty acid biosynthesis, elongation (module M00083, complete in this genome)]
1. Acetyl-[acyl-carrier protein] + Malonyl-[acyl-carrier protein] <=> Acetoacetyl-[acp]. Acetyl-[acyl-carrier protein] + Malonyl-[acyl-carrier protein] <=> Acetoacetyl-[acp] + CO2 + Acyl-carrier protein (R04355, EC 2.3.1.179, 2.3.1.41). Catalysed by 3-oxoacyl-[acyl-carrier-protein] synthase I: fabB (E2348C_2463); 3-oxoacyl-[acyl-carrier-protein] synthase II: fabF (E2348C_1187).
2. Acetoacetyl-[acp] <=> (3R)-3-Hydroxybutanoyl-[acyl-carrier protein]. (3R)-3-Hydroxybutanoyl-[acyl-carrier protein] + NADP+ <=> Acetoacetyl-[acp] + NADPH + H+ (R04533, EC 1.1.1.100). Catalysed by 3-oxoacyl-[acyl-carrier protein] reductase: fabG (E2348C_1185).
3. (3R)-3-Hydroxybutanoyl-[acyl-carrier protein] <=> But-2-enoyl-[acyl-carrier protein]. (3R)-3-Hydroxybutanoyl-[acyl-carrier protein] <=> But-2-enoyl-[acyl-carrier protein] + H2O (R04428, EC 4.2.1.59). Catalysed by 3-hydroxyacyl-[acyl-carrier protein] dehydratase / trans-2-decenoyl-[acyl-carrier protein] isomerase: fabA (E2348C_0940); 3-hydroxyacyl-[acyl-carrier-protein] dehydratase: fabZ (E2348C_0185).
4. But-2-enoyl-[acyl-carrier protein] <=> Butyryl-[acp]. Butyryl-[acp] + NAD+ <=> But-2-enoyl-[acyl-carrier protein] + NADH + H+ (R04429, EC 1.3.1.9). Catalysed by enoyl-[acyl-carrier protein] reductase I: fabI (E2348C_1482). Alternatively: Butyryl-[acp] + NADP+ <=> But-2-enoyl-[acyl-carrier protein] + NADPH + H+ (R04430, EC 1.3.1.10). Catalysed by enoyl-[acyl-carrier protein] reductase I: fabI.
5. Butyryl-[acp] + Malonyl-[acyl-carrier protein] <=> 3-Oxohexanoyl-[acp]. Butyryl-[acp] + Malonyl-[acyl-carrier protein] <=> 3-Oxohexanoyl-[acp] + CO2 + Acyl-carrier protein (R04952, EC 2.3.1.179, 2.3.1.41). Catalysed by 3-oxoacyl-[acyl-carrier-protein] synthase I: fabB; 3-oxoacyl-[acyl-carrier-protein] synthase II: fabF.
6. 3-Oxohexanoyl-[acp] <=> (3R)-3-Hydroxyhexanoyl-[acyl-carrier protein]. (3R)-3-Hydroxyhexanoyl-[acyl-carrier protein] + NADP+ <=> 3-Oxohexanoyl-[acp] + NADPH + H+ (R04953, EC 1.1.1.100). Catalysed by 3-oxoacyl-[acyl-carrier protein] reductase: fabG.
7. (3R)-3-Hydroxyhexanoyl-[acyl-carrier protein] <=> trans-Hex-2-enoyl-[acp]. (3R)-3-Hydroxyhexanoyl-[acyl-carrier protein] <=> trans-Hex-2-enoyl-[acp] + H2O (R04954, EC 4.2.1.59). Catalysed by 3-hydroxyacyl-[acyl-carrier protein] dehydratase / trans-2-decenoyl-[acyl-carrier protein] isomerase: fabA; 3-hydroxyacyl-[acyl-carrier-protein] dehydratase: fabZ.
8. trans-Hex-2-enoyl-[acp] <=> Hexanoyl-[acp]. Hexanoyl-[acp] + NAD+ <=> trans-Hex-2-enoyl-[acp] + NADH + H+ (R04955, EC 1.3.1.9). Catalysed by enoyl-[acyl-carrier protein] reductase I: fabI. Alternatively: Hexanoyl-[acp] + NADP+ <=> trans-Hex-2-enoyl-[acp] + NADPH + H+ (R04956, EC 1.3.1.10). Catalysed by enoyl-[acyl-carrier protein] reductase I: fabI.
9. Hexanoyl-[acp] + Malonyl-[acyl-carrier protein] <=> 3-Oxooctanoyl-[acp]. Hexanoyl-[acp] + Malonyl-[acyl-carrier protein] <=> 3-Oxooctanoyl-[acp] + CO2 + Acyl-carrier protein (R04957, EC 2.3.1.179, 2.3.1.41). Catalysed by 3-oxoacyl-[acyl-carrier-protein] synthase I: fabB; 3-oxoacyl-[acyl-carrier-protein] synthase II: fabF.
10. 3-Oxooctanoyl-[acp] <=> (3R)-3-Hydroxyoctanoyl-[acyl-carrier protein]. (3R)-3-Hydroxyoctanoyl-[acyl-carrier protein] + NADP+ <=> 3-Oxooctanoyl-[acp] + NADPH + H+ (R04536, EC 1.1.1.100). Catalysed by 3-oxoacyl-[acyl-carrier protein] reductase: fabG.
11. (3R)-3-Hydroxyoctanoyl-[acyl-carrier protein] <=> trans-Oct-2-enoyl-[acp]. (3R)-3-Hydroxyoctanoyl-[acyl-carrier protein] <=> trans-Oct-2-enoyl-[acp] + H2O (R04537, EC 4.2.1.59). Catalysed by 3-hydroxyacyl-[acyl-carrier protein] dehydratase / trans-2-decenoyl-[acyl-carrier protein] isomerase: fabA; 3-hydroxyacyl-[acyl-carrier-protein] dehydratase: fabZ.
12. trans-Oct-2-enoyl-[acp] <=> Octanoyl-[acp]. Octanoyl-[acp] + NAD+ <=> trans-Oct-2-enoyl-[acp] + NADH + H+ (R04958, EC 1.3.1.9). Catalysed by enoyl-[acyl-carrier protein] reductase I: fabI. Alternatively: Octanoyl-[acp] + NADP+ <=> trans-Oct-2-enoyl-[acp] + NADPH + H+ (R04959, EC 1.3.1.10). Catalysed by enoyl-[acyl-carrier protein] reductase I: fabI.
13. Octanoyl-[acp] + Malonyl-[acyl-carrier protein] <=> 3-Oxodecanoyl-[acp]. Octanoyl-[acp] + Malonyl-[acyl-carrier protein] <=> 3-Oxodecanoyl-[acp] + CO2 + Acyl-carrier protein (R04960, EC 2.3.1.179, 2.3.1.41). Catalysed by 3-oxoacyl-[acyl-carrier-protein] synthase I: fabB; 3-oxoacyl-[acyl-carrier-protein] synthase II: fabF.
14. 3-Oxodecanoyl-[acp] <=> (3R)-3-Hydroxydecanoyl-[acyl-carrier protein]. (3R)-3-Hydroxydecanoyl-[acyl-carrier protein] + NADP+ <=> 3-Oxodecanoyl-[acp] + NADPH (R04534, EC 1.1.1.100). Catalysed by 3-oxoacyl-[acyl-carrier protein] reductase: fabG.
15. (3R)-3-Hydroxydecanoyl-[acyl-carrier protein] <=> trans-Dec-2-enoyl-[acp]. (3R)-3-Hydroxydecanoyl-[acyl-carrier protein] <=> trans-Dec-2-enoyl-[acp] + H2O (R04535, EC 4.2.1.59). Catalysed by 3-hydroxyacyl-[acyl-carrier protein] dehydratase / trans-2-decenoyl-[acyl-carrier protein] isomerase: fabA; 3-hydroxyacyl-[acyl-carrier-protein] dehydratase: fabZ.
16. trans-Dec-2-enoyl-[acp] <=> Decanoyl-[acp]. Decanoyl-[acp] + NAD+ <=> trans-Dec-2-enoyl-[acp] + NADH + H+ (R04961, EC 1.3.1.9). Catalysed by enoyl-[acyl-carrier protein] reductase I: fabI. Alternatively: Decanoyl-[acp] + NADP+ <=> trans-Dec-2-enoyl-[acp] + NADPH + H+ (R04962, EC 1.3.1.10). Catalysed by enoyl-[acyl-carrier protein] reductase I: fabI.
17. Decanoyl-[acp] + Malonyl-[acyl-carrier protein] <=> 3-Oxododecanoyl-[acp]. Decanoyl-[acp] + Malonyl-[acyl-carrier protein] <=> 3-Oxododecanoyl-[acp] + CO2 + Acyl-carrier protein (R04963, EC 2.3.1.179, 2.3.1.41). Catalysed by 3-oxoacyl-[acyl-carrier-protein] synthase I: fabB; 3-oxoacyl-[acyl-carrier-protein] synthase II: fabF.
18. 3-Oxododecanoyl-[acp] <=> (3R)-3-Hydroxydodecanoyl-[acyl-carrier protein]. (3R)-3-Hydroxydodecanoyl-[acyl-carrier protein] + NADP+ <=> 3-Oxododecanoyl-[acp] + NADPH + H+ (R04964, EC 1.1.1.100). Catalysed by 3-oxoacyl-[acyl-carrier protein] reductase: fabG.
19. (3R)-3-Hydroxydodecanoyl-[acyl-carrier protein] <=> trans-Dodec-2-enoyl-[acp]. (3R)-3-Hydroxydodecanoyl-[acyl-carrier protein] <=> trans-Dodec-2-enoyl-[acp] + H2O (R04965, EC 4.2.1.59). Catalysed by 3-hydroxyacyl-[acyl-carrier protein] dehydratase / trans-2-decenoyl-[acyl-carrier protein] isomerase: fabA; 3-hydroxyacyl-[acyl-carrier-protein] dehydratase: fabZ.
20. trans-Dodec-2-enoyl-[acp] <=> Dodecanoyl-[acyl-carrier protein]. Dodecanoyl-[acyl-carrier protein] + NAD+ <=> trans-Dodec-2-enoyl-[acp] + NADH + H+ (R04724, EC 1.3.1.9). Catalysed by enoyl-[acyl-carrier protein] reductase I: fabI. Alternatively: Dodecanoyl-[acyl-carrier protein] + NADP+ <=> trans-Dodec-2-enoyl-[acp] + NADPH + H+ (R04725, EC 1.3.1.10). Catalysed by enoyl-[acyl-carrier protein] reductase I: fabI.
21. Dodecanoyl-[acyl-carrier protein] + Malonyl-[acyl-carrier protein] <=> 3-Oxotetradecanoyl-[acp]. Dodecanoyl-[acyl-carrier protein] + Malonyl-[acyl-carrier protein] <=> 3-Oxotetradecanoyl-[acp] + CO2 + Acyl-carrier protein (R04726, EC 2.3.1.179, 2.3.1.41). Catalysed by 3-oxoacyl-[acyl-carrier-protein] synthase I: fabB; 3-oxoacyl-[acyl-carrier-protein] synthase II: fabF.
22. 3-Oxotetradecanoyl-[acp] <=> (3R)-3-Hydroxytetradecanoyl-[acyl-carrier protein]. (3R)-3-Hydroxytetradecanoyl-[acyl-carrier protein] + NADP+ <=> 3-Oxotetradecanoyl-[acp] + NADPH + H+ (R04566, EC 1.1.1.100). Catalysed by 3-oxoacyl-[acyl-carrier protein] reductase: fabG.
23. (3R)-3-Hydroxytetradecanoyl-[acyl-carrier protein] <=> trans-Tetradec-2-enoyl-[acp]. (3R)-3-Hydroxytetradecanoyl-[acyl-carrier protein] <=> trans-Tetradec-2-enoyl-[acp] + H2O (R04568, EC 4.2.1.59). Catalysed by 3-hydroxyacyl-[acyl-carrier protein] dehydratase / trans-2-decenoyl-[acyl-carrier protein] isomerase: fabA; 3-hydroxyacyl-[acyl-carrier-protein] dehydratase: fabZ.
24. trans-Tetradec-2-enoyl-[acp] <=> Tetradecanoyl-[acp]. Tetradecanoyl-[acp] + NAD+ <=> trans-Tetradec-2-enoyl-[acp] + NADH + H+ (R04966, EC 1.3.1.9). Catalysed by enoyl-[acyl-carrier protein] reductase I: fabI. Alternatively: Tetradecanoyl-[acp] + NADP+ <=> trans-Tetradec-2-enoyl-[acp] + NADPH + H+ (R04967, EC 1.3.1.10). Catalysed by enoyl-[acyl-carrier protein] reductase I: fabI.
25. Tetradecanoyl-[acp] + Malonyl-[acyl-carrier protein] <=> 3-Oxohexadecanoyl-[acp]. Tetradecanoyl-[acp] + Malonyl-[acyl-carrier protein] <=> 3-Oxohexadecanoyl-[acp] + CO2 + Acyl-carrier protein (R04968, EC 2.3.1.179, 2.3.1.41). Catalysed by 3-oxoacyl-[acyl-carrier-protein] synthase I: fabB; 3-oxoacyl-[acyl-carrier-protein] synthase II: fabF.
26. 3-Oxohexadecanoyl-[acp] <=> (3R)-3-Hydroxypalmitoyl-[acyl-carrier protein]. (3R)-3-Hydroxypalmitoyl-[acyl-carrier protein] + NADP+ <=> 3-Oxohexadecanoyl-[acp] + NADPH + H+ (R04543, EC 1.1.1.100). Catalysed by 3-oxoacyl-[acyl-carrier protein] reductase: fabG.
27. (3R)-3-Hydroxypalmitoyl-[acyl-carrier protein] <=> trans-Hexadec-2-enoyl-[acp]. (3R)-3-Hydroxypalmitoyl-[acyl-carrier protein] <=> trans-Hexadec-2-enoyl-[acp] + H2O (R04544, EC 4.2.1.59). Catalysed by 3-hydroxyacyl-[acyl-carrier protein] dehydratase / trans-2-decenoyl-[acyl-carrier protein] isomerase: fabA; 3-hydroxyacyl-[acyl-carrier-protein] dehydratase: fabZ.
28. trans-Hexadec-2-enoyl-[acp] <=> Hexadecanoyl-[acp]. Hexadecanoyl-[acp] + NAD+ <=> trans-Hexadec-2-enoyl-[acp] + NADH + H+ (R04969, EC 1.3.1.9). Catalysed by enoyl-[acyl-carrier protein] reductase I: fabI. Alternatively: Hexadecanoyl-[acp] + NADP+ <=> trans-Hexadec-2-enoyl-[acp] + NADPH + H+ (R04970, EC 1.3.1.10). Catalysed by enoyl-[acyl-carrier protein] reductase I: fabI.

[beta-Oxidation (module M00087, complete in this genome)]
1. Palmitoyl-CoA <=> trans-Hexadec-2-enoyl-CoA. Palmitoyl-CoA + FAD <=> trans-Hexadec-2-enoyl-CoA + FADH2 (R01279, EC 1.3.99.-). Catalysed by acyl-CoA dehydrogenase: fadE (E2348C_0218).
2. trans-Hexadec-2-enoyl-CoA <=> (S)-3-Hydroxyhexadecanoyl-CoA. (S)-3-Hydroxyhexadecanoyl-CoA <=> trans-Hexadec-2-enoyl-CoA + H2O (R04738, EC 4.2.1.17). Catalysed by 3-hydroxyacyl-CoA dehydrogenase / enoyl-CoA hydratase / 3-hydroxybutyryl-CoA epimerase: fadJ (E2348C_2480); 3-hydroxyacyl-CoA dehydrogenase / enoyl-CoA hydratase / 3-hydroxybutyryl-CoA epimerase / enoyl-CoA isomerase: fadB (E2348C_4158).
3. (S)-3-Hydroxyhexadecanoyl-CoA <=> 3-Oxopalmitoyl-CoA. (S)-3-Hydroxyhexadecanoyl-CoA + NAD+ <=> 3-Oxopalmitoyl-CoA + NADH + H+ (R04737, EC 1.1.1.35). Catalysed by 3-hydroxyacyl-CoA dehydrogenase / enoyl-CoA hydratase / 3-hydroxybutyryl-CoA epimerase: fadJ; 3-hydroxyacyl-CoA dehydrogenase / enoyl-CoA hydratase / 3-hydroxybutyryl-CoA epimerase / enoyl-CoA isomerase: fadB.
4. 3-Oxopalmitoyl-CoA <=> Tetradecanoyl-CoA + Acetyl-CoA. Tetradecanoyl-CoA + Acetyl-CoA <=> CoA + 3-Oxopalmitoyl-CoA (R03991, EC 2.3.1.16). Catalysed by acetyl-CoA acyltransferase: fadI (E2348C_2481), fadA (E2348C_4157).
5. Tetradecanoyl-CoA <=> trans-Tetradec-2-enoyl-CoA. Tetradecanoyl-CoA + FAD <=> trans-Tetradec-2-enoyl-CoA + FADH2 (R03990, EC 1.3.99.-). Catalysed by acyl-CoA dehydrogenase: fadE.
6. trans-Tetradec-2-enoyl-CoA <=> (S)-3-Hydroxytetradecanoyl-CoA. (S)-3-Hydroxytetradecanoyl-CoA <=> trans-Tetradec-2-enoyl-CoA + H2O (R04740, EC 4.2.1.17). Catalysed by 3-hydroxyacyl-CoA dehydrogenase / enoyl-CoA hydratase / 3-hydroxybutyryl-CoA epimerase: fadJ; 3-hydroxyacyl-CoA dehydrogenase / enoyl-CoA hydratase / 3-hydroxybutyryl-CoA epimerase / enoyl-CoA isomerase: fadB.
7. (S)-3-Hydroxytetradecanoyl-CoA <=> 3-Oxotetradecanoyl-CoA. (S)-3-Hydroxytetradecanoyl-CoA + NAD+ <=> 3-Oxotetradecanoyl-CoA + NADH (R04739, EC 1.1.1.35). Catalysed by 3-hydroxyacyl-CoA dehydrogenase / enoyl-CoA hydratase / 3-hydroxybutyryl-CoA epimerase: fadJ; 3-hydroxyacyl-CoA dehydrogenase / enoyl-CoA hydratase / 3-hydroxybutyryl-CoA epimerase / enoyl-CoA isomerase: fadB.
8. 3-Oxotetradecanoyl-CoA <=> Lauroyl-CoA + Acetyl-CoA. Lauroyl-CoA + Acetyl-CoA <=> CoA + 3-Oxotetradecanoyl-CoA (R03858, EC 2.3.1.16). Catalysed by acetyl-CoA acyltransferase: fadI, fadA.
9. Lauroyl-CoA <=> 2-trans-Dodecenoyl-CoA. Lauroyl-CoA + FAD <=> 2-trans-Dodecenoyl-CoA + FADH2 (R03857, EC 1.3.99.-). Catalysed by acyl-CoA dehydrogenase: fadE.
10. 2-trans-Dodecenoyl-CoA <=> (S)-3-Hydroxydodecanoyl-CoA. (S)-3-Hydroxydodecanoyl-CoA <=> 2-trans-Dodecenoyl-CoA + H2O (R04170, EC 4.2.1.17). Catalysed by 3-hydroxyacyl-CoA dehydrogenase / enoyl-CoA hydratase / 3-hydroxybutyryl-CoA epimerase: fadJ; 3-hydroxyacyl-CoA dehydrogenase / enoyl-CoA hydratase / 3-hydroxybutyryl-CoA epimerase / enoyl-CoA isomerase: fadB.
11. (S)-3-Hydroxydodecanoyl-CoA <=> 3-Oxododecanoyl-CoA. (S)-3-Hydroxydodecanoyl-CoA + NAD+ <=> 3-Oxododecanoyl-CoA + NADH + H+ (R04741, EC 1.1.1.35). Catalysed by 3-hydroxyacyl-CoA dehydrogenase / enoyl-CoA hydratase / 3-hydroxybutyryl-CoA epimerase: fadJ; 3-hydroxyacyl-CoA dehydrogenase / enoyl-CoA hydratase / 3-hydroxybutyryl-CoA epimerase / enoyl-CoA isomerase: fadB.
12. 3-Oxododecanoyl-CoA <=> Decanoyl-CoA + Acetyl-CoA. Decanoyl-CoA + Acetyl-CoA <=> CoA + 3-Oxododecanoyl-CoA (R04742, EC 2.3.1.16). Catalysed by acetyl-CoA acyltransferase: fadI, fadA.
13. Decanoyl-CoA <=> trans-Dec-2-enoyl-CoA. Decanoyl-CoA + FAD <=> trans-Dec-2-enoyl-CoA + FADH2 (R04754, EC 1.3.99.-). Catalysed by acyl-CoA dehydrogenase: fadE.
14. trans-Dec-2-enoyl-CoA <=> (S)-Hydroxydecanoyl-CoA. (S)-Hydroxydecanoyl-CoA <=> trans-Dec-2-enoyl-CoA + H2O (R04744, EC 4.2.1.17). Catalysed by 3-hydroxyacyl-CoA dehydrogenase / enoyl-CoA hydratase / 3-hydroxybutyryl-CoA epimerase: fadJ; 3-hydroxyacyl-CoA dehydrogenase / enoyl-CoA hydratase / 3-hydroxybutyryl-CoA epimerase / enoyl-CoA isomerase: fadB.
15. (S)-Hydroxydecanoyl-CoA <=> 3-Oxodecanoyl-CoA. Reaction R04743. No gene is listed for this step.
16. 3-Oxodecanoyl-CoA <=> Octanoyl-CoA + Acetyl-CoA. Octanoyl-CoA + Acetyl-CoA <=> CoA + 3-Oxodecanoyl-CoA (R03778, EC 2.3.1.16). Catalysed by acetyl-CoA acyltransferase: fadI, fadA.
17. Octanoyl-CoA <=> trans-Oct-2-enoyl-CoA. Octanoyl-CoA + FAD <=> trans-Oct-2-enoyl-CoA + FADH2 (R03777, EC 1.3.99.-). Catalysed by acyl-CoA dehydrogenase: fadE.
18. trans-Oct-2-enoyl-CoA <=> (S)-3-Hydroxyoctanoyl-CoA. (S)-3-Hydroxyoctanoyl-CoA <=> trans-Oct-2-enoyl-CoA + H2O (R04746, EC 4.2.1.17). Catalysed by 3-hydroxyacyl-CoA dehydrogenase / enoyl-CoA hydratase / 3-hydroxybutyryl-CoA epimerase: fadJ; 3-hydroxyacyl-CoA dehydrogenase / enoyl-CoA hydratase / 3-hydroxybutyryl-CoA epimerase / enoyl-CoA isomerase: fadB.
19. (S)-3-Hydroxyoctanoyl-CoA <=> 3-Oxooctanoyl-CoA. (S)-3-Hydroxyoctanoyl-CoA + NAD+ <=> 3-Oxooctanoyl-CoA + NADH + H+ (R04745, EC 1.1.1.35). Catalysed by 3-hydroxyacyl-CoA dehydrogenase / enoyl-CoA hydratase / 3-hydroxybutyryl-CoA epimerase: fadJ; 3-hydroxyacyl-CoA dehydrogenase / enoyl-CoA hydratase / 3-hydroxybutyryl-CoA epimerase / enoyl-CoA isomerase: fadB.
20. 3-Oxooctanoyl-CoA <=> Hexanoyl-CoA + Acetyl-CoA. Hexanoyl-CoA + Acetyl-CoA <=> CoA + 3-Oxooctanoyl-CoA (R04747, EC 2.3.1.16). Catalysed by acetyl-CoA acyltransferase: fadI, fadA.
21. Hexanoyl-CoA <=> trans-Hex-2-enoyl-CoA. Hexanoyl-CoA + FAD <=> trans-Hex-2-enoyl-CoA + FADH2 (R04751, EC 1.3.99.-). Catalysed by acyl-CoA dehydrogenase: fadE.
22. trans-Hex-2-enoyl-CoA <=> (S)-Hydroxyhexanoyl-CoA. (S)-Hydroxyhexanoyl-CoA <=> trans-Hex-2-enoyl-CoA + H2O (R04749, EC 4.2.1.17). Catalysed by 3-hydroxyacyl-CoA dehydrogenase / enoyl-CoA hydratase / 3-hydroxybutyryl-CoA epimerase: fadJ; 3-hydroxyacyl-CoA dehydrogenase / enoyl-CoA hydratase / 3-hydroxybutyryl-CoA epimerase / enoyl-CoA isomerase: fadB.
23. (S)-Hydroxyhexanoyl-CoA <=> 3-Oxohexanoyl-CoA. (S)-Hydroxyhexanoyl-CoA + NAD+ <=> 3-Oxohexanoyl-CoA + NADH + H+ (R04748, EC 1.1.1.35). Catalysed by 3-hydroxyacyl-CoA dehydrogenase / enoyl-CoA hydratase / 3-hydroxybutyryl-CoA epimerase: fadJ; 3-hydroxyacyl-CoA dehydrogenase / enoyl-CoA hydratase / 3-hydroxybutyryl-CoA epimerase / enoyl-CoA isomerase: fadB.
24. 3-Oxohexanoyl-CoA <=> Butanoyl-CoA + Acetyl-CoA. Acetyl-CoA + Butanoyl-CoA <=> CoA + 3-Oxohexanoyl-CoA (R01177, EC 2.3.1.16, 2.3.1.9). Catalysed by acetyl-CoA C-acetyltransferase: atoB (E2348C_2369), yqeF (E2348C_3115); acetyl-CoA acyltransferase: fadI, fadA.
25. Butanoyl-CoA <=> Crotonoyl-CoA. Butanoyl-CoA + FAD <=> FADH2 + Crotonoyl-CoA (R01175, EC 1.3.99.-). Catalysed by acyl-CoA dehydrogenase: fadE.
26. Crotonoyl-CoA <=> (S)-3-Hydroxybutanoyl-CoA. (S)-3-Hydroxybutanoyl-CoA <=> Crotonoyl-CoA + H2O (R03026, EC 4.2.1.150, 4.2.1.17). Catalysed by short-chain-enoyl-CoA hydratase: E2348C_4532; 3-hydroxyacyl-CoA dehydrogenase / enoyl-CoA hydratase / 3-hydroxybutyryl-CoA epimerase: fadJ; 3-hydroxyacyl-CoA dehydrogenase / enoyl-CoA hydratase / 3-hydroxybutyryl-CoA epimerase / enoyl-CoA isomerase: fadB.
27. (S)-3-Hydroxybutanoyl-CoA <=> Acetoacetyl-CoA. (S)-3-Hydroxybutanoyl-CoA + NAD+ <=> Acetoacetyl-CoA + NADH + H+ (R01975, EC 1.1.1.35). Catalysed by 3-hydroxyacyl-CoA dehydrogenase / enoyl-CoA hydratase / 3-hydroxybutyryl-CoA epimerase: fadJ; 3-hydroxyacyl-CoA dehydrogenase / enoyl-CoA hydratase / 3-hydroxybutyryl-CoA epimerase / enoyl-CoA isomerase: fadB.
28. Acetoacetyl-CoA <=> Acetyl-CoA. 2 Acetyl-CoA <=> CoA + Acetoacetyl-CoA (R00238, EC 2.3.1.16, 2.3.1.9). Catalysed by acetyl-CoA C-acetyltransferase: atoB, yqeF; acetyl-CoA acyltransferase: fadI, fadA.

[Tetrahydrofolate biosynthesis, GTP => THF (module M00126, complete in this genome)]
1. GTP <=> Formamidopyrimidine nucleoside triphosphate. GTP + H2O <=> Formamidopyrimidine nucleoside triphosphate (R00428, EC 3.5.4.16). Catalysed by GTP cyclohydrolase IA: folE (E2348C_2299).
2. Formamidopyrimidine nucleoside triphosphate <=> 2,5-Diaminopyrimidine nucleoside triphosphate. Formamidopyrimidine nucleoside triphosphate + H2O <=> 2,5-Diaminopyrimidine nucleoside triphosphate + Formate (R05046, EC 3.5.4.16). Catalysed by GTP cyclohydrolase IA: folE.
3. 2,5-Diaminopyrimidine nucleoside triphosphate <=> 2,5-Diamino-6-(5'-triphosphoryl-3',4'-trihydroxy-2'-oxopentyl)-amino-4-oxopyrimidine (R05048, EC 3.5.4.16). Catalysed by GTP cyclohydrolase IA: folE.
4. 2,5-Diamino-6-(5'-triphosphoryl-3',4'-trihydroxy-2'-oxopentyl)-amino-4-oxopyrimidine <=> 7,8-Dihydroneopterin 3'-triphosphate. 7,8-Dihydroneopterin 3'-triphosphate + H2O <=> 2,5-Diamino-6-(5'-triphosphoryl-3',4'-trihydroxy-2'-oxopentyl)-amino-4-oxopyrimidine (R04639, EC 3.5.4.16). Catalysed by GTP cyclohydrolase IA: folE.
5. 7,8-Dihydroneopterin 3'-triphosphate <=> Dihydroneopterin phosphate. 7,8-Dihydroneopterin 3'-triphosphate + H2O <=> Dihydroneopterin phosphate + Diphosphate (R04638, EC 3.6.1.67). Catalysed by dihydroneopterin triphosphate diphosphatase: nudB (E2348C_1990).
6. Dihydroneopterin phosphate <=> 7,8-Dihydroneopterin. Reaction R04621. No gene is listed for this step.
* Alternative to steps 5-6: 7,8-Dihydroneopterin 3'-triphosphate <=> 7,8-Dihydroneopterin. 7,8-Dihydroneopterin 3'-triphosphate + 3 H2O <=> 7,8-Dihydroneopterin + 3 Orthophosphate (R04620, EC 3.1.3.1). Catalysed by alkaline phosphatase: phoA (E2348C_0319).
7. 7,8-Dihydroneopterin <=> 6-(Hydroxymethyl)-7,8-dihydropterin. 7,8-Dihydroneopterin <=> Glycolaldehyde + 6-(Hydroxymethyl)-7,8-dihydropterin (R03504, EC 4.1.2.25). Catalysed by 7,8-dihydroneopterin aldolase/epimerase/oxygenase: folB (E2348C_3351).
8. 6-(Hydroxymethyl)-7,8-dihydropterin <=> 6-Hydroxymethyl-7,8-dihydropterin diphosphate. ATP + 6-(Hydroxymethyl)-7,8-dihydropterin <=> AMP + 6-Hydroxymethyl-7,8-dihydropterin diphosphate (R03503, EC 2.7.6.3). Catalysed by 2-amino-4-hydroxy-6-hydroxymethyldihydropteridine diphosphokinase: folK (E2348C_0145).
9. From the product of step 7: 6-(Hydroxymethyl)-7,8-dihydropterin <=> Dihydropteroate. 6-(Hydroxymethyl)-7,8-dihydropterin + 4-Aminobenzoate <=> Dihydropteroate + H2O (R03066, EC 2.5.1.15). Catalysed by dihydropteroate synthase: folP (E2348C_3456); dihydropteroate synthase type 2: sulII (E2348_P2_01).
10. From the product of step 8: 6-Hydroxymethyl-7,8-dihydropterin diphosphate <=> Dihydropteroate. 6-Hydroxymethyl-7,8-dihydropterin diphosphate + 4-Aminobenzoate <=> Diphosphate + Dihydropteroate (R03067, EC 2.5.1.15). Catalysed by dihydropteroate synthase: folP; dihydropteroate synthase type 2: sulII.
11. Dihydropteroate <=> Dihydrofolate. ATP + Dihydropteroate + L-Glutamate <=> ADP + Orthophosphate + Dihydrofolate (R02237, EC 6.3.2.12, 6.3.2.17). Catalysed by dihydrofolate synthase / folylpolyglutamate synthase: folC (E2348C_2455).
12. Dihydrofolate <=> Tetrahydrofolate. Tetrahydrofolate + NAD+ <=> Dihydrofolate + NADH + H+ (R00936, EC 1.5.1.3). Catalysed by dihydrofolate reductase: folA (E2348C_0049); dihydromonapterin reductase / dihydrofolate reductase: folM (E2348C_1691). Alternatively: Tetrahydrofolate + NADP+ <=> Dihydrofolate + NADPH + H+ (R00939, EC 1.5.1.3). Catalysed by dihydrofolate reductase: folA; dihydromonapterin reductase / dihydrofolate reductase: folM.

[Citrate cycle (TCA cycle, Krebs cycle) (module M00009, complete in this genome)]
1. Acetyl-CoA + Oxaloacetate <=> Citrate. Citrate + CoA <=> Acetyl-CoA + H2O + Oxaloacetate (R00351, EC 2.3.3.1, 2.3.3.5). Catalysed by citrate synthase: gltA (E2348C_0600); 2-methylcitrate synthase: prpC (E2348C_0292).
2. Citrate <=> Isocitrate. Citrate <=> cis-Aconitate + H2O (R01325, EC 4.2.1.3). Catalysed by aconitate hydratase: ybhJ (E2348C_0648), acnA (E2348C_1468); aconitate hydratase 2 / 2-methylisocitrate dehydratase: acnB (E2348C_0121). Then: Isocitrate <=> cis-Aconitate + H2O (R01900, EC 4.2.1.3). Catalysed by aconitate hydratase: ybhJ, acnA; aconitate hydratase 2 / 2-methylisocitrate dehydratase: acnB. Alternatively: Citrate <=> Isocitrate (R01324, EC 4.2.1.3). Catalysed by aconitate hydratase: ybhJ, acnA; aconitate hydratase 2 / 2-methylisocitrate dehydratase: acnB.
3. Isocitrate <=> 2-Oxoglutarate. Isocitrate + NADP+ <=> Oxalosuccinate + NADPH + H+ (R01899, EC 1.1.1.42). Catalysed by isocitrate dehydrogenase: icd (E2348C_1277). Then: Oxalosuccinate <=> 2-Oxoglutarate + CO2 (R00268, EC 1.1.1.42). Catalysed by isocitrate dehydrogenase: icd. Alternatively: Isocitrate + NADP+ <=> 2-Oxoglutarate + CO2 + NADPH + H+ (R00267, EC 1.1.1.42). Catalysed by isocitrate dehydrogenase: icd.
4. 2-Oxoglutarate + Enzyme N6-(lipoyl)lysine => [Dihydrolipoyllysine-residue succinyltransferase] S-succinyldihydrolipoyllysine. 2-Oxoglutarate + Thiamin diphosphate <=> 3-Carboxy-1-hydroxypropyl-ThPP + CO2 (R00621, EC 1.2.4.2). Catalysed by 2-oxoglutarate dehydrogenase E1 component: sucA (E2348C_0605), E2348C_4370. Then: 3-Carboxy-1-hydroxypropyl-ThPP + Enzyme N6-(lipoyl)lysine <=> [Dihydrolipoyllysine-residue succinyltransferase] S-succinyldihydrolipoyllysine + Thiamin diphosphate (R03316, EC 1.2.4.2). Catalysed by 2-oxoglutarate dehydrogenase E1 component: sucA, E2348C_4370. Alternatively: 2-Oxoglutarate + Enzyme N6-(lipoyl)lysine <=> [Dihydrolipoyllysine-residue succinyltransferase] S-succinyldihydrolipoyllysine + CO2 (R01700, EC 1.2.4.2). Catalysed by 2-oxoglutarate dehydrogenase E1 component: sucA, E2348C_4370.
5. [Dihydrolipoyllysine-residue succinyltransferase] S-succinyldihydrolipoyllysine => Succinyl-CoA + Enzyme N6-(dihydrolipoyl)lysine. Succinyl-CoA + Enzyme N6-(dihydrolipoyl)lysine <=> CoA + [Dihydrolipoyllysine-residue succinyltransferase] S-succinyldihydrolipoyllysine (R02570, EC 2.3.1.61). Catalysed by 2-oxoglutarate dehydrogenase E2 component (dihydrolipoamide succinyltransferase): sucB (E2348C_0606), E2348C_4371.
6. Enzyme N6-(dihydrolipoyl)lysine <=> Enzyme N6-(lipoyl)lysine. Enzyme N6-(dihydrolipoyl)lysine + NAD+ <=> Enzyme N6-(lipoyl)lysine + NADH + H+ (R07618, EC 1.8.1.4). Catalysed by dihydrolipoyl dehydrogenase: lpd (E2348C_0119), E2348C_4372.
7. Succinyl-CoA <=> Succinate. ATP + Succinate + CoA <=> ADP + Orthophosphate + Succinyl-CoA (R00405, EC 6.2.1.5). Catalysed by succinyl-CoA synthetase alpha subunit: sucD (E2348C_0608), E2348C_4374; succinyl-CoA synthetase beta subunit: sucC (E2348C_0607), E2348C_4373.
8. Succinate <=> Fumarate. Quinone + Succinate <=> Hydroquinone + Fumarate (R02164, EC 1.3.5.1). Catalysed by succinate dehydrogenase flavoprotein subunit: sdhA (E2348C_0603); succinate dehydrogenase iron-sulfur subunit: sdhB (E2348C_0604); succinate dehydrogenase cytochrome b subunit: sdhC (E2348C_0601); succinate dehydrogenase membrane anchor subunit: sdhD (E2348C_0602); succinate dehydrogenase flavoprotein subunit: frdA (E2348C_4482); succinate dehydrogenase iron-sulfur subunit: frdB (E2348C_4481); succinate dehydrogenase subunit C: frdC (E2348C_4480); succinate dehydrogenase subunit D: frdD (E2348C_4479).
9. Fumarate <=> (S)-Malate. (S)-Malate <=> Fumarate + H2O (R01082, EC 4.2.1.2). Catalysed by fumarate hydratase D: ydhZ (E2348C_1760); fumarate hydratase, class I: fumA (E2348C_1697), fumB (E2348C_4449); fumarate hydratase, class II: fumC (E2348C_1696); fumarate hydratase E: yggD (E2348C_3181).
10. (S)-Malate <=> Oxaloacetate. (S)-Malate + NAD+ <=> Oxaloacetate + NADH + H+ (R00342, EC 1.1.1.37). Catalysed by malate dehydrogenase: mdh (E2348C_3507). Alternatively: (S)-Malate + Quinone <=> Oxaloacetate + Hydroquinone (R00361, EC 1.1.5.4). Catalysed by malate dehydrogenase (quinone): mqo (E2348C_2355).

[De novo purine biosynthesis, PRPP + glutamine => IMP (module M00048, complete in this genome)]
1. 5-Phospho-alpha-D-ribose 1-diphosphate + L-Glutamine <=> 5-Phosphoribosylamine. 5-Phosphoribosylamine + Diphosphate + L-Glutamate <=> L-Glutamine + 5-Phospho-alpha-D-ribose 1-diphosphate + H2O (R01072, EC 2.4.2.14). Catalysed by amidophosphoribosyltransferase: purF (E2348C_2452).
2. 5-Phosphoribosylamine <=> 5'-Phosphoribosylglycinamide. ATP + 5-Phosphoribosylamine + Glycine <=> ADP + Orthophosphate + 5'-Phosphoribosylglycinamide (R04144, EC 6.3.4.13). Catalysed by phosphoribosylamine---glycine ligase: purD (E2348C_4312).
3. 5'-Phosphoribosylglycinamide <=> 5'-Phosphoribosyl-N-formylglycinamide. 10-Formyltetrahydrofolate + 5'-Phosphoribosylglycinamide <=> Tetrahydrofolate + 5'-Phosphoribosyl-N-formylglycinamide (R04325, EC 2.1.2.2). Catalysed by phosphoribosylglycinamide formyltransferase 1: purN (E2348C_2725). Alternatively: Formate + ATP + 5'-Phosphoribosylglycinamide <=> ADP + Orthophosphate + 5'-Phosphoribosyl-N-formylglycinamide (R06974, EC 6.3.1.21). Catalysed by phosphoribosylglycinamide formyltransferase 2: purT (E2348C_1974).
4. 5'-Phosphoribosyl-N-formylglycinamide <=> 2-(Formamido)-N1-(5'-phosphoribosyl)acetamidine. ATP + 5'-Phosphoribosyl-N-formylglycinamide + L-Glutamine + H2O <=> ADP + Orthophosphate + 2-(Formamido)-N1-(5'-phosphoribosyl)acetamidine + L-Glutamate (R04463, EC 6.3.5.3). Catalysed by phosphoribosylformylglycinamidine synthase: purL (E2348C_2834).
5. 2-(Formamido)-N1-(5'-phosphoribosyl)acetamidine <=> Aminoimidazole ribotide. ATP + 2-(Formamido)-N1-(5'-phosphoribosyl)acetamidine <=> ADP + Orthophosphate + Aminoimidazole ribotide (R04208, EC 6.3.3.1). Catalysed by phosphoribosylformylglycinamidine cyclo-ligase: purM (E2348C_2724).
6. Aminoimidazole ribotide <=> 5-Carboxyamino-1-(5-phospho-D-ribosyl)imidazole. ATP + Aminoimidazole ribotide + HCO3- <=> ADP + Orthophosphate + 5-Carboxyamino-1-(5-phospho-D-ribosyl)imidazole (R07404, EC 6.3.4.18). Catalysed by 5-(carboxyamino)imidazole ribonucleotide synthase: purK (E2348C_0455).
7. 5-Carboxyamino-1-(5-phospho-D-ribosyl)imidazole <=> 1-(5-Phospho-D-ribosyl)-5-amino-4-imidazolecarboxylate (R07405, EC 5.4.99.18). Catalysed by 5-(carboxyamino)imidazole ribonucleotide mutase: purE (E2348C_0456).
8. 1-(5-Phospho-D-ribosyl)-5-amino-4-imidazolecarboxylate <=> 1-(5'-Phosphoribosyl)-5-amino-4-(N-succinocarboxamide)-imidazole. ATP + 1-(5-Phospho-D-ribosyl)-5-amino-4-imidazolecarboxylate + L-Aspartate <=> ADP + Orthophosphate + 1-(5'-Phosphoribosyl)-5-amino-4-(N-succinocarboxamide)-imidazole (R04591, EC 6.3.2.6). Catalysed by phosphoribosylaminoimidazole-succinocarboxamide synthase: purC (E2348C_2713).
9. 1-(5'-Phosphoribosyl)-5-amino-4-(N-succinocarboxamide)-imidazole <=> 1-(5'-Phosphoribosyl)-5-amino-4-imidazolecarboxamide. 1-(5'-Phosphoribosyl)-5-amino-4-(N-succinocarboxamide)-imidazole <=> Fumarate + 1-(5'-Phosphoribosyl)-5-amino-4-imidazolecarboxamide (R04559, EC 4.3.2.2). Catalysed by adenylosuccinate lyase: purB (E2348C_1272).
10. 1-(5'-Phosphoribosyl)-5-amino-4-imidazolecarboxamide <=> 1-(5'-Phosphoribosyl)-5-formamido-4-imidazolecarboxamide. 10-Formyltetrahydrofolate + 1-(5'-Phosphoribosyl)-5-amino-4-imidazolecarboxamide <=> Tetrahydrofolate + 1-(5'-Phosphoribosyl)-5-formamido-4-imidazolecarboxamide (R04560, EC 2.1.2.3). Catalysed by phosphoribosylaminoimidazolecarboxamide formyltransferase / IMP cyclohydrolase: purH (E2348C_4313).
11. 1-(5'-Phosphoribosyl)-5-formamido-4-imidazolecarboxamide <=> IMP. IMP + H2O <=> 1-(5'-Phosphoribosyl)-5-formamido-4-imidazolecarboxamide (R01127, EC 3.5.4.10). Catalysed by phosphoribosylaminoimidazolecarboxamide formyltransferase / IMP cyclohydrolase: purH.

[Pentose phosphate pathway (Pentose phosphate cycle) (module M00004, complete in this genome)]
1. beta-D-Glucose 6-phosphate <=> D-Glucono-1,5-lactone 6-phosphate. beta-D-Glucose 6-phosphate + NADP+ <=> D-Glucono-1,5-lactone 6-phosphate + NADPH + H+ (R02736, EC 1.1.1.363, 1.1.1.49). Catalysed by glucose-6-phosphate 1-dehydrogenase: zwf (E2348C_1977). Alternatively: beta-D-Glucose 6-phosphate + NAD+ <=> D-Glucono-1,5-lactone 6-phosphate + NADH + H+ (R10907, EC 1.1.1.363). Catalysed by glucose-6-phosphate 1-dehydrogenase: zwf.
2. D-Glucono-1,5-lactone 6-phosphate <=> 6-Phospho-D-gluconate. D-Glucono-1,5-lactone 6-phosphate + H2O <=> 6-Phospho-D-gluconate (R02035, EC 3.1.1.31). Catalysed by 6-phosphogluconolactonase: pgl (E2348C_0644).
3. 6-Phospho-D-gluconate <=> D-Ribulose 5-phosphate. 6-Phospho-D-gluconate + NADP+ <=> D-Ribulose 5-phosphate + CO2 + NADPH + H+ (R01528, EC 1.1.1.44). Catalysed by 6-phosphogluconate dehydrogenase: gnd (E2348C_2170). Alternatively: 6-Phospho-D-gluconate + NAD+ <=> D-Ribulose 5-phosphate + CO2 + NADH + H+ (R10221, EC 1.1.1.343). Catalysed by 6-phosphogluconate dehydrogenase: gnd.
4. D-Ribulose 5-phosphate <=> D-Xylulose 5-phosphate (R01529, EC 5.1.3.1). Catalysed by ribulose-phosphate 3-epimerase: rpe (E2348C_3630).
5. From the product of step 3: D-Ribulose 5-phosphate <=> D-Ribose 5-phosphate. D-Ribose 5-phosphate <=> D-Ribulose 5-phosphate (R01056, EC 5.3.1.6). Catalysed by ribose 5-phosphate isomerase A: rpiA (E2348C_3165); ribose 5-phosphate isomerase B: rpiB (E2348C_4419).
6. D-Ribose 5-phosphate + D-Xylulose 5-phosphate <=> Sedoheptulose 7-phosphate + D-Glyceraldehyde 3-phosphate. Sedoheptulose 7-phosphate + D-Glyceraldehyde 3-phosphate <=> D-Ribose 5-phosphate + D-Xylulose 5-phosphate (R01641, EC 2.2.1.1). Catalysed by transketolase: tktB (E2348C_2699), tktA (E2348C_3187), E2348C_4133.
